De Novo Triacylglycerol Biosynthesis TG(14:0/22:5(4Z,7Z,10Z,13Z,16Z)/16:0) (PW169258)

Organism: Rattus norvegicus
Category: Metabolic
Propagated by homology from PW017611

Description
A triglyceride (TG, triacylglycerol, TAG, or triacylglyceride) is an ester derived from glycerol and three fatty acids. Triglycerides are the main constituents of body fat in humans and other animals, as well as vegetable fat. They are also present in the blood to enable the bidirectional transference of adipose fat and blood glucose from the liver, and are a major component of human skin oils. (Wikipedia) De novo biosynthesis of triglycerides is also known as the phosphatidic acid pathway, and it is mainly associated with the liver and adipose tissue. All membrane-localized enzymes are coloured dark green in the image. First, dihydroxyacetone phosphate (or glycerone phosphate) from glycolysis is used by the cytosolic enzyme glycerol-3-phosphate dehydrogenase [NAD(+)] to synthesize sn-glycerol 3-phosphate. Second, the mitochondrial outer membrane enzyme glycerol-3-phosphate acyltransferase esterifies an acyl-group to the sn-1 position of sn-glycerol 3-phosphate to form 1-acyl-sn-glycerol 3-phosphate (lysophosphatidic acid or LPA). The next three steps are localized to the endoplasmic reticulum membrane. The enzyme 1-acyl-sn-glycerol-3-phosphate acyltransferase converts LPA into phosphatidic acid (1,2-diacyl-sn-glycerol 3-phosphate) by esterifying an acyl-group to the sn-2 position of the glycerol backbone. Next, magnesium-dependent phosphatidate phosphatase catalyzes the conversion of phosphatidic acid into diacylglycerol. Last, the enzyme diacylglycerol O-acyltransferase synthesizes triacylglycerol from diacylglycerol and a fatty acyl-CoA.

Reactions among these elements
1. Dihydroxyacetone phosphate + NADH => Glycerol 3-phosphate + NAD; catalysed by Glycerol-3-phosphate dehydrogenase [NAD(+)], cytoplasmic
2. Tetradecanoyl-CoA  + Glycerol 3-phosphate => Coenzyme A + LysoPA(14:0/0:0); catalysed by Glycerol-3-phosphate acyltransferase (Gpat2), glycerol-3-phosphate acyltransferase
3. LysoPA(14:0/0:0) + Osbondoyl-CoA => Coenzyme A + PA(14:0/22:5(4Z,7Z,10Z,13Z,16Z)); catalysed by 1-Acyl-sn-glycerol-3-phosphate acyltransferase
4. PA(14:0/22:5(4Z,7Z,10Z,13Z,16Z)) + Water => DG(14:0/22:5(4Z,7Z,10Z,13Z,16Z)/0:0) + Phosphate; catalysed by Phosphatidate phosphatase

Proteins
Glycerol-3-phosphate dehydrogenase [NAD(+)], cytoplasmic (Gpd1, Q5I0F4)

Metabolites
Coenzyme A; DG(14:0/22:5(4Z,7Z,10Z,13Z,16Z)/0:0); Dihydroxyacetone phosphate; Glycerol 3-phosphate; Hydrogen Ion; LysoPA(14:0/0:0); NAD; NADH; Osbondoyl-CoA; PA(14:0/22:5(4Z,7Z,10Z,13Z,16Z)); Phosphate; Tetradecanoyl-CoA ; TG(14:0/22:5(4Z,7Z,10Z,13Z,16Z)/16:0); Water